Path2Models BMID000000140394: Biosynthesis of vancomycin group antibiotics
Organism: Heliobacterium modesticaldum (strain ATCC 51547 / Ice1)
1 reaction and 1 gene.
The model assigns no subsystems; reactions are grouped by the KEGG pathway of their KEGG reaction, so a group may be only a fragment of its pathway. Arrows are two-way because the pipeline did not curate directions.

1. dTDPglucose 4,6-hydro-lyase (MNXR5009_i), EC 4.2.1.46
   H2O + dTDP-4-dehydro-6-deoxy-alpha-D-glucose <-> dTDP-alpha-D-glucose  (intracellular)
   Genes: MetaCyc_GI46_721_MONOMER
   KEGG R06513